Pathway: Pantothenate and CoA biosynthesis - Cellulomonas sp. ES6
KEGG pathway cele00770
Organism: Cellulomonas sp. ES6 (Prokaryotes > Bacteria > Actinomycetota > Cellulomonas)
Derived from the reference map by orthology, which does not show that the pathway is active here.
Only part of this genome's gene assignments is listed here.
Class: Metabolism > Metabolism of cofactors and vitamins

## Pantothenate biosynthesis, valine/L-aspartate => pantothenate (module M00119, complete in this genome)
1) L-Valine <=> 3-Methyl-2-oxobutanoic acid. L-Valine + 2-Oxoglutarate <=> 3-Methyl-2-oxobutanoic acid + L-Glutamate (R01214, EC 2.6.1.42). Catalysed by branched-chain amino acid aminotransferase: P9841_00740.
2) 3-Methyl-2-oxobutanoic acid => 2-Dehydropantoate. 5,10-Methylenetetrahydrofolate + 3-Methyl-2-oxobutanoic acid + H2O <=> Tetrahydrofolate + 2-Dehydropantoate (R01226, EC 2.1.2.11). Catalysed by 3-methyl-2-oxobutanoate hydroxymethyltransferase: panB (P9841_03230).
3) 2-Dehydropantoate <=> (R)-Pantoate. Reaction R02472.
4) New starting compound: L-Aspartate => beta-Alanine. L-Aspartate <=> beta-Alanine + CO2 (R00489, EC 4.1.1.11). Catalysed by aspartate 1-decarboxylase: P9841_08435.
5) (R)-Pantoate + beta-Alanine => Pantothenate. ATP + (R)-Pantoate + beta-Alanine <=> AMP + Diphosphate + Pantothenate (R02473, EC 6.3.2.1). Catalysed by pantoate--beta-alanine ligase: panC (P9841_08440).

## Coenzyme A biosynthesis, pantothenate => CoA (module M00120, complete in this genome)
1) Pantothenate => D-4'-Phosphopantothenate. ATP + Pantothenate <=> ADP + D-4'-Phosphopantothenate (R03018, EC 2.7.1.33). Catalysed by type I pantothenate kinase: coaA (P9841_15640).
2) D-4'-Phosphopantothenate => (R)-4'-Phosphopantothenoyl-L-cysteine. Reaction R04230 or R04231.
3) (R)-4'-Phosphopantothenoyl-L-cysteine => Pantetheine 4'-phosphate. Reaction R03269.
4) Pantetheine 4'-phosphate <=> Dephospho-CoA. ATP + Pantetheine 4'-phosphate <=> Diphosphate + Dephospho-CoA (R03035, EC 2.7.7.3). Catalysed by pantetheine-phosphate adenylyltransferase: coaD (P9841_04655).
5) Dephospho-CoA => CoA. ATP + Dephospho-CoA <=> ADP + CoA (R00130, EC 2.7.1.24). Catalysed by dephospho-CoA kinase: coaE (P9841_02075).

## Further reactions
- Pyruvate => (S)-2-Acetolactate. (S)-2-Acetolactate + CO2 <=> 2 Pyruvate (R00226, EC 2.2.1.6). Catalysed by acetolactate synthase I/III small subunit: ilvN (P9841_04975).
- (R)-2,3-Dihydroxy-3-methylbutanoate => 3-Methyl-2-oxobutanoic acid. (R)-2,3-Dihydroxy-3-methylbutanoate <=> 3-Methyl-2-oxobutanoic acid + H2O (R04441, EC 4.2.1.9). Catalysed by dihydroxy-acid dehydratase: ilvD (P9841_05010), ilvD (P9841_05015).
- 5,6-Dihydrouracil => 3-Ureidopropionate. 5,6-Dihydrouracil + H2O <=> 3-Ureidopropionate (R02269, EC 3.5.2.2). Catalysed by dihydropyrimidinase: hydA (P9841_03585).
- Pantetheine => Pantetheine 4'-phosphate. ATP + Pantetheine <=> ADP + Pantetheine 4'-phosphate (R02971, EC 2.7.1.33). Catalysed by type I pantothenate kinase: coaA.
- N-((R)-Pantothenoyl)-L-cysteine => (R)-4'-Phosphopantothenoyl-L-cysteine. ATP + N-((R)-Pantothenoyl)-L-cysteine <=> ADP + (R)-4'-Phosphopantothenoyl-L-cysteine (R04391, EC 2.7.1.33). Catalysed by type I pantothenate kinase: coaA.

## Modules complete in this genome
- Pantothenate biosynthesis, valine/L-aspartate => pantothenate (M00119)
- Coenzyme A biosynthesis, pantothenate => CoA (M00120)
